De Novo Triacylglycerol Biosynthesis TG(18:2(9Z,12Z)/18:3(6Z,9Z,12Z)/22:6(4Z,7Z,10Z,13Z,16Z,19Z)) (SMP0066664, PW067674)

Organism: Mus musculus
Category: Metabolic

Summary:
A triglyceride (TG, triacylglycerol, TAG, or triacylglyceride) is an ester derived from glycerol and three fatty acids. Triglycerides are the main constituents of body fat in humans and other animals, as well as vegetable fat. They are also present in the blood to enable the bidirectional transference of adipose fat and blood glucose from the liver, and are a major component of human skin oils (Wikipedia). De novo biosynthesis of triglycerides is also known as the phosphatidic acid pathway, and it is mainly associated with the liver and adipose tissue. All membrane-localized enzymes are coloured dark green in the image. First, dihydroxyacetone phosphate (or glycerone phosphate) from glycolysis is used by the cytosolic enzyme glycerol-3-phosphate dehydrogenase [NAD(+)] to synthesize sn-glycerol 3-phosphate. Second, the mitochondrial outer membrane enzyme glycerol-3-phosphate acyltransferase esterifies an acyl-group to the sn-1 position of sn-glycerol 3-phosphate to form 1-acyl-sn-glycerol 3-phosphate (lysophosphatidic acid or LPA). The next three steps are localized to the endoplasmic reticulum membrane. The enzyme 1-acyl-sn-glycerol-3-phosphate acyltransferase converts LPA into phosphatidic acid (1,2-diacyl-sn-glycerol 3-phosphate) by esterifying an acyl-group to the sn-2 position of the glycerol backbone. Next, magnesium-dependent phosphatidate phosphatase catalyzes the conversion of phosphatidic acid into diacylglycerol. Last, the enzyme diacylglycerol O-acyltransferase synthesizes triacylglycerol from diacylglycerol and a fatty acyl-CoA.

Steps:
1. NADH + Dihydroxyacetone phosphate + Hydrogen Ion => NAD + Glycerol 3-phosphate; catalyst: Glycerol-3-phosphate dehydrogenase [NAD(+)], cytoplasmic (Gpd1)
2. Linoleoyl-CoA + Glycerol 3-phosphate => Coenzyme A + LPA(18:2(9Z,12Z)/0:0); catalyst: Glycerol-3-phosphate acyltransferase 1, mitochondrial (Gpam)
3. Transport: LPA(18:2(9Z,12Z)/0:0) [Mitochondrial Outer Membrane] => LPA(18:2(9Z,12Z)/0:0) [Endoplasmic Reticulum Membrane]
4. LPA(18:2(9Z,12Z)/0:0) + gamma-Linolenoyl-CoA => Coenzyme A + PA(18:2(9Z,12Z)/18:3(6Z,9Z,12Z)); catalyst: 1-acyl-sn-glycerol-3-phosphate acyltransferase beta (Agpat2)
5. PA(18:2(9Z,12Z)/18:3(6Z,9Z,12Z)) + Water => DG(18:2(9Z,12Z)/18:3(6Z,9Z,12Z)/0:0) + Phosphate; catalyst: Phosphatidate phosphatase LPIN1 (Lpin1)
6. DG(18:2(9Z,12Z)/18:3(6Z,9Z,12Z)/0:0) + Docosahexaenoyl-CoA => Coenzyme A + TG(18:2(9Z,12Z)/18:3(6Z,9Z,12Z)/22:6(4Z,7Z,10Z,13Z,16Z,19Z)); catalyst: Diacylglycerol O-acyltransferase 1 (Dgat1)

Linked pathways:
Glycolysis via Dihydroxyacetone phosphate

Proteins:
Diacylglycerol O-acyltransferase 1 (Dgat1, Q9Z2A7); Glycerol-3-phosphate acyltransferase 1, mitochondrial (Gpam, Q61586); Phosphatidate phosphatase LPIN1 (Lpin1, Q91ZP3); 1-acyl-sn-glycerol-3-phosphate acyltransferase beta (Agpat2, Q8K3K7); Glycerol-3-phosphate dehydrogenase [NAD(+)], cytoplasmic (Gpd1, P13707)

Metabolites:
Coenzyme A; DG(18:2(9Z,12Z)/18:3(6Z,9Z,12Z)/0:0); Dihydroxyacetone phosphate; Docosahexaenoyl-CoA; Glycerol 3-phosphate; Hydrogen Ion; LPA(18:2(9Z,12Z)/0:0); Linoleoyl-CoA; NAD; NADH; PA(18:2(9Z,12Z)/18:3(6Z,9Z,12Z)); Phosphate; TG(18:2(9Z,12Z)/18:3(6Z,9Z,12Z)/22:6(4Z,7Z,10Z,13Z,16Z,19Z)); Water; gamma-Linolenoyl-CoA